One subsystem of KBase model GCF_000024345.1, a genome-scale metabolic model of Kribbella flavida DSM 17836: 9 reactions and 20 genes.
The model file names no subsystems; reactions are grouped by the subsystem or pathway that their identifiers have in BiGG, VMH, KEGG or MetaCyc, so a group may be only a fragment of its pathway.

1. (R)-Glycerate:NAD+ oxidoreductase, EC 1.1.1.60
   NAD + Glycerate <-> NADH + H+ + Tartronate semialdehyde  (cytosol)
   Genes: KFLA_RS22930 and KFLA_RS24610 and KFLA_RS10550

2. hydroxypyruvate aldose-ketose-isomerase, EC 5.3.1.22
   Hydroxypyruvate <-> Tartronate semialdehyde  (cytosol)
   Genes: KFLA_RS10495 and KFLA_RS22940

3. (R)-Glycerate:NADP+ oxidoreductase, EC 1.1.1.60
   NADP + Glycerate <-> NADPH + H+ + Tartronate semialdehyde  (cytosol)
   Genes: KFLA_RS22930 and KFLA_RS24610 and KFLA_RS10550

4. (R)-3-Hydroxybutanoyl-CoA:NADP+ oxidoreductase, EC 1.1.1.36
   NADP + (R)-3-Hydroxybutanoyl-CoA <-> NADPH + H+ + Acetoacetyl-CoA  (cytosol)
   Genes: KFLA_RS18445

5. hydrogen-peroxide:hydrogen-peroxide oxidoreductase, EC 1.11.1.21, 1.11.1.6
   2 H2O2 -> 2 H2O + O2  (cytosol)
   Genes: KFLA_RS32280 and KFLA_RS02065 and KFLA_RS12030

6. 4-hydroxy-2-oxoglutarate glyoxylate-lyase (pyruvate-forming), EC 4.1.3.16, 4.1.3.42
   4-Hydroxy-2-oxoglutarate <-> Pyruvate + Glyoxalate  (cytosol)
   Genes: KFLA_RS30605 and KFLA_RS09715

7. aldehyde dehydrogenase (glyoxylate, NAD)
   H2O + NAD + Glyoxalate <-> NADH + 2 H+ + Oxalate  (cytosol)
   Genes: KFLA_RS06835 and KFLA_RS23045 and KFLA_RS29880 and KFLA_RS06840 and KFLA_RS33830 and KFLA_RS20745

8. glyoxylate carboxy-lyase (dimerizing; tartronate-semialdehyde-forming), EC 4.1.1.47
   2 Glyoxalate + H+ -> CO2 + Tartronate semialdehyde  (cytosol)
   Genes: KFLA_RS10500

9. Formate:NAD+ oxidoreductase, EC 1.17.1.9, 1.2.1.2
   NAD + Formate -> NADH + CO2  (cytosol)
   Genes: KFLA_RS26395 or KFLA_RS18760

Subsystem: Glyoxylate and dicarboxylate metabolism